A KEGG organism pathway
Organism: Brucella ceti TE10759-12 (Prokaryotes > Bacteria > Alphaproteobacteria > Brucella)
Projected from a reference pathway through KEGG orthologs, so not all of it need apply to this organism.
Only part of this genome's gene assignments is listed here.

## Reaction sequence 1
Step 1: L-Serine => O-Acetyl-L-serine. L-Serine + Acetyl-CoA <=> O-Acetyl-L-serine + CoA (R00586, EC 2.3.1.30). Catalysed by serine O-acetyltransferase: V910_100732.
Step 2: O-Acetyl-L-serine + Hydrogen sulfide => L-Cysteine. O-Acetyl-L-serine + Hydrogen sulfide <=> L-Cysteine + Acetate (R00897, EC 2.5.1.47). Catalysed by cysteine synthase: cysK (V910_100095), V910_100937, V910_100938.

## Reaction sequence 2 (genes listed for only part of it)
Step 1: Sulfate <=> Adenylyl sulfate. ATP + Sulfate <=> Diphosphate + Adenylyl sulfate (R00529, EC 2.7.7.4). Catalysed by bifunctional enzyme CysN/CysC: V910_101781; sulfate adenylyltransferase subunit 2: V910_101782.
Step 2: Adenylyl sulfate => 3'-Phosphoadenylyl sulfate. ATP + Adenylyl sulfate <=> ADP + 3'-Phosphoadenylyl sulfate (R00509, EC 2.7.1.25). Catalysed by bifunctional enzyme CysN/CysC: V910_101781.
Step 3: 3'-Phosphoadenylyl sulfate => Sulfite. Reaction R02021.
Step 4: Sulfite <=> Hydrogen sulfide. Hydrogen sulfide + 3 NADP+ + 3 H2O <=> Sulfite + 3 NADPH + 3 H+ (R00858, EC 1.8.1.2). Catalysed by sulfite reductase (NADPH) flavoprotein alpha-component: V910_200977; sulfite reductase (NADPH) hemoprotein beta-component: V910_101792.

## Further reactions
* 3-(Methylthio)propanoyl-CoA => 3-(Methylthio)acryloyl-CoA. 3-(Methylthio)propanoyl-CoA + Acceptor <=> 3-(Methylthio)acryloyl-CoA + Reduced acceptor (R11130, EC 1.3.99.41). Catalysed by 3-(methylsulfanyl)propanoyl-CoA dehydrogenase: V910_101544, V910_200489.
* Thiosulfate => Tetrathionate. 2 Thiosulfate + 2 Ferricytochrome c <=> Tetrathionate + 2 Ferrocytochrome c (R00029, EC 1.8.2.2). Catalysed by thiosulfate dehydrogenase: V910_200869.
* 3'-Phosphoadenylyl sulfate => Adenylyl sulfate. 3'-Phosphoadenylyl sulfate + H2O <=> Adenylyl sulfate + Orthophosphate (R00508, EC 3.1.3.7). Catalysed by 3'(2'), 5'-bisphosphate nucleotidase: V910_101780.
* O-Succinyl-L-homoserine + Hydrogen sulfide => Succinate + L-Homocysteine. O-Succinyl-L-homoserine + Hydrogen sulfide <=> L-Homocysteine + Succinate (R01288, EC 2.5.1.-). Catalysed by O-succinylhomoserine sulfhydrylase: V910_101638.
* Thiosulfate => Sulfite. Thiosulfate + Cyanide ion <=> Sulfite + Thiocyanate (R01931, EC 2.8.1.1). Catalysed by thiosulfate/3-mercaptopyruvate sulfurtransferase: V910_100935.
* L-Homoserine => O-Succinyl-L-homoserine. Succinyl-CoA + L-Homoserine <=> CoA + O-Succinyl-L-homoserine (R01777, EC 2.3.1.46). Catalysed by homoserine O-succinyltransferase/O-acetyltransferase: metA (V910_200757).

## Other genes on the map
* V910_101861: Sulfate transport atp-binding protein CYSA [K02045; EC 7.3.2.3]
* V910_101863: sulfate ABC transporter, permease CysT [K02046]
* V910_100666: sulfate ABC transporter substrate-binding protein [K02048]
* V910_200926: sulfonate/nitrate/taurine transport system substrate-binding protein [K15553]
* V910_200107: ABC transporter related protein [K15555; EC 7.6.2.14]
* V910_200924: ABC transporter ATP-binding protein [K15555; EC 7.6.2.14]
* V910_101864: sulfate ABC transporter substrate-binding protein [K23163]

Name of this pathway: Sulfur metabolism - Brucella ceti TE10759-12
KEGG pathway bcet00920
Class: Metabolism > Energy metabolism

## Modules complete in this genome
* Cysteine biosynthesis, serine => cysteine (M00021)
